Pathway: Butanoate metabolism - Serratia marcescens SM39
KEGG pathway smar00650
Organism: Serratia marcescens SM39 (Prokaryotes > Bacteria > Enterobacteria > Serratia)
Projected from a reference pathway through KEGG orthologs, so not all of it need apply to this organism.
Class: Metabolism > Carbohydrate metabolism

GABA (gamma-Aminobutyrate) shunt (module M00027, partly present)
1) L-Glutamate => 4-Aminobutanoate. Reaction R00261. No gene is listed for this step.
2) 4-Aminobutanoate <=> Succinate semialdehyde. 4-Aminobutanoate + 2-Oxoglutarate <=> Succinate semialdehyde + L-Glutamate (R01648, EC 2.6.1.19). Catalysed by 4-aminobutyrate aminotransferase: puuE (SM39_3763).
3) Succinate semialdehyde => Succinate. Succinate semialdehyde + NAD+ + H2O <=> Succinate + NADH + H+ (R00713, EC 1.2.1.16). Catalysed by succinate-semialdehyde dehydrogenase / glutarate-semialdehyde dehydrogenase: gabD (SM39_2575), SM39_3540, SM39_1975, SM39_3762. Alternatively: Succinate semialdehyde + NADP+ + H2O <=> Succinate + NADPH + H+ (R00714, EC 1.2.1.16, 1.2.1.79). Catalysed by succinate-semialdehyde dehydrogenase / glutarate-semialdehyde dehydrogenase: gabD, SM39_3540, SM39_1975, SM39_3762.

Further reactions
  Acetyl-CoA <=> Acetoacetyl-CoA. 2 Acetyl-CoA <=> CoA + Acetoacetyl-CoA (R00238, EC 2.3.1.9). Catalysed by acetyl-CoA C-acetyltransferase: SM39_4920.
  Acetoacetate <=> (R)-3-Hydroxybutanoate. (R)-3-Hydroxybutanoate + NAD+ <=> Acetoacetate + NADH + H+ (R01361, EC 1.1.1.30). Catalysed by 3-hydroxybutyrate dehydrogenase: SM39_4923.
  Acetoacetate <=> Acetoacetyl-CoA. Succinyl-CoA + Acetoacetate <=> Succinate + Acetoacetyl-CoA (R00410, EC 2.8.3.5). Catalysed by 3-oxoacid CoA-transferase subunit A: SM39_4918; 3-oxoacid CoA-transferase subunit B: SM39_4919.
  Succinate <=> Fumarate. Quinone + Succinate <=> Hydroquinone + Fumarate (R02164, EC 1.3.5.1). Catalysed by succinate dehydrogenase flavoprotein subunit: sdhA (SM39_0680); succinate dehydrogenase iron-sulfur subunit: sdhB (SM39_0681); succinate dehydrogenase cytochrome b subunit: sdhC (SM39_0678); succinate dehydrogenase membrane anchor subunit: sdhD (SM39_0679); succinate dehydrogenase flavoprotein subunit: frdA (SM39_4698); succinate dehydrogenase iron-sulfur subunit: frdB (SM39_4697); succinate dehydrogenase subunit C: frdC (SM39_4696); succinate dehydrogenase subunit D: frdD (SM39_4695).
  (R)-Malate <=> Pyruvate. (R)-Malate + NAD+ <=> Pyruvate + CO2 + NADH + H+ (R00215, EC 1.1.1.83). Catalysed by tartrate dehydrogenase/decarboxylase / D-malate dehydrogenase: SM39_3537.
  Pyruvate => Acetyl-CoA. Acetyl-CoA + Formate <=> CoA + Pyruvate (R00212, EC 2.3.1.54). Catalysed by formate C-acetyltransferase: pflB (SM39_1154).
  Pyruvate => (S)-2-Acetolactate. (S)-2-Acetolactate + CO2 <=> 2 Pyruvate (R00226, EC 2.2.1.6). Catalysed by acetolactate synthase I/II/III large subunit: ilvG (SM39_4201), ilvB (SM39_0048), ilvI (SM39_0062), SM39_3548, budB (SM39_3045); acetolactate synthase I/III small subunit: ilvN (SM39_0047), ilvH (SM39_0063); acetolactate synthase II small subunit: ilvM (SM39_4200).
  (S)-2-Acetolactate => (R)-Acetoin. (S)-2-Acetolactate <=> (R)-Acetoin + CO2 (R02948, EC 4.1.1.5). Catalysed by acetolactate decarboxylase: budA (SM39_3046).
  Diacetyl => (S)-Acetoin. Diacetyl + NADH + H+ <=> (S)-Acetoin + NAD+ (R09078, EC 1.1.1.304). Catalysed by meso-butanediol dehydrogenase / (S,S)-butanediol dehydrogenase / diacetyl reductase: SM39_1526.
  (S)-Acetoin <=> (S,S)-Butane-2,3-diol. (S,S)-Butane-2,3-diol + NAD+ <=> (S)-Acetoin + NADH + H+ (R03707, EC 1.1.1.76). Catalysed by meso-butanediol dehydrogenase / (S,S)-butanediol dehydrogenase / diacetyl reductase: SM39_1526.
  Pyruvate => Acetyl-CoA. 2 Reduced ferredoxin + Acetyl-CoA + CO2 + 2 H+ <=> 2 Oxidized ferredoxin + Pyruvate + CoA (R01196, EC 1.2.7.1). Catalysed by pyruvate-ferredoxin/flavodoxin oxidoreductase: SM39_2036.
  Butanal => Butanoyl-CoA. Butanal + CoA + NAD+ <=> Butanoyl-CoA + NADH + H+ (R01172, EC 1.2.1.10). Catalysed by acetaldehyde dehydrogenase / alcohol dehydrogenase: adhE (SM39_2176).
  Crotonoyl-CoA => Butanoyl-CoA. Butanoyl-CoA + NAD+ <=> Crotonoyl-CoA + NADH + H+ (R01171, EC 1.3.1.44). Catalysed by enoyl-[acyl-carrier protein] reductase / trans-2-enoyl-CoA reductase (NAD+): SM39_1424.
  Crotonoyl-CoA <=> (S)-3-Hydroxybutanoyl-CoA. (S)-3-Hydroxybutanoyl-CoA <=> Crotonoyl-CoA + H2O (R03026, EC 4.2.1.17). Catalysed by enoyl-CoA hydratase: paaF (SM39_2559); 3-hydroxyacyl-CoA dehydrogenase / enoyl-CoA hydratase / 3-hydroxybutyryl-CoA epimerase: fadJ (SM39_2975); 3-hydroxyacyl-CoA dehydrogenase / enoyl-CoA hydratase / 3-hydroxybutyryl-CoA epimerase / enoyl-CoA isomerase: fadB (SM39_4246).
  (S)-3-Hydroxybutanoyl-CoA <=> Acetoacetyl-CoA. (S)-3-Hydroxybutanoyl-CoA + NAD+ <=> Acetoacetyl-CoA + NADH + H+ (R01975, EC 1.1.1.35). Catalysed by 3-hydroxyacyl-CoA dehydrogenase / enoyl-CoA hydratase / 3-hydroxybutyryl-CoA epimerase: fadJ; 3-hydroxyacyl-CoA dehydrogenase / enoyl-CoA hydratase / 3-hydroxybutyryl-CoA epimerase / enoyl-CoA isomerase: fadB.
  (S)-3-Hydroxybutanoyl-CoA <=> Acetoacetyl-CoA. (S)-3-Hydroxybutanoyl-CoA + NADP+ <=> Acetoacetyl-CoA + NADPH + H+ (R01976, EC 1.1.1.157). Catalysed by 3-hydroxybutyryl-CoA dehydrogenase: SM39_4921, SM39_1299, paaH (SM39_2561).
  (S)-3-Hydroxybutanoyl-CoA <=> (R)-3-Hydroxybutanoyl-CoA (R03276, EC 5.1.2.3). Catalysed by 3-hydroxyacyl-CoA dehydrogenase / enoyl-CoA hydratase / 3-hydroxybutyryl-CoA epimerase: fadJ; 3-hydroxyacyl-CoA dehydrogenase / enoyl-CoA hydratase / 3-hydroxybutyryl-CoA epimerase / enoyl-CoA isomerase: fadB.
  Maleic acid <=> Fumarate (R01087, EC 5.2.1.1). Catalysed by maleate isomerase: maiA (SM39_1768).
  meso-2,3-Butanediol <=> (R)-Acetoin. meso-2,3-Butanediol + NAD+ <=> (R)-Acetoin + NADH + H+ (R10505, EC 1.1.1.-). Catalysed by meso-butanediol dehydrogenase / (S,S)-butanediol dehydrogenase / diacetyl reductase: SM39_1526.
